One subsystem of filtered-Reactions.tbl (DriesClose/Validation-PaRMMoSaHN), a genome-scale metabolic model of an organism or community that the file does not name: 5 reactions and 3 genes.

reaction | equation | compartment | EC | gene rule | PMID
ATP:(R)-glycerate 3-phosphotransferase | ATP + Glycerate -> H+ + ADP + 3-Phosphoglycerate | cytosol | 2.7.1.31 | KDHFCO_08780 | -
ATP:(R)-glycerate 2-phosphotransferase | ATP + Glycerate -> H+ + ADP + 2-Phospho-D-glycerate | cytosol | 2.7.1.31 | KDHFCO_08780 | -
L-Serine:glyoxylate aminotransferase | Glyoxalate + L-Serine <-> Glycine + Hydroxypyruvate | cytosol | 2.6.1.45 | KDHFCO_02425 | -
5,10-Methylenetetrahydrofolate:glycine hydroxymethyltransferase | H2O + Glycine + 5-10-Methylenetetrahydrofolate <-> L-Serine + Tetrahydrofolate | cytosol | 2.1.2.1 | KDHFCO_02995 | -
5,10-methylenetetrahydromethanopterin:glycine hydroxymethyltransferase | L-Serine + H4MPT -> H2O + Glycine + 5,10-Methylenetetrahydromethanopterin | cytosol | 2.1.2.1 | KDHFCO_02995 | - Closed in the default model.

Subsystem: photorespiration III